SRR9206466.asm1 (Gibbons-Lab/2021_microbiome_course_data): ATP-driven transport
Organism: an organism or community that the file does not name
10 reactions and 4 genes.
The model file names no subsystems; reactions are grouped by the subsystem or pathway that their identifiers have in BiGG, VMH, KEGG or MetaCyc, so a group may be only a fragment of its pathway.

- L-Arginine [extracellular space] + ATP [cytosol] + H2O [cytosol] -> ADP [cytosol] + L-Arginine [cytosol] + H+ [cytosol] + Phosphate [cytosol]. L-arginine transport via ABC system (EC 3.6.3.21), encoded by k141_1144_461 or k141_959_129.
- L-Asparagine [extracellular space] + ATP [cytosol] + H2O [cytosol] -> ADP [cytosol] + L-Asparagine [cytosol] + H+ [cytosol] + Phosphate [cytosol]. L-asparagine transport via ABC system, encoded by k141_1144_461 or k141_959_129.
- ATP [cytosol] + Glycine [extracellular space] + H2O [cytosol] -> ADP [cytosol] + Glycine [cytosol] + H+ [cytosol] + Phosphate [cytosol]. Glycine transport via ABC system, encoded by k141_1144_461 or k141_959_129.
- ATP [cytosol] + H2O [cytosol] + L-Lysine [extracellular space] -> ADP [cytosol] + H+ [cytosol] + L-Lysine [cytosol] + Phosphate [cytosol]. L-lysine transport via ABC system (EC 3.6.3.21), encoded by k141_1144_461 or k141_959_129.
- ATP [cytosol] + H2O [cytosol] + Sodium [extracellular space] -> ADP [cytosol] + H+ [cytosol] + Sodium [cytosol] + Phosphate [cytosol]. NAabc, encoded by k141_1201_3.
- ATP [cytosol] + H2O [cytosol] + L-Phenylalanine [extracellular space] -> ADP [cytosol] + H+ [cytosol] + L-Phenylalanine [cytosol] + Phosphate [cytosol]. PHEabc, encoded by k141_1144_461 or k141_959_129.
- ATP [cytosol] + H2O [cytosol] + L-Serine [extracellular space] -> ADP [cytosol] + H+ [cytosol] + Phosphate [cytosol] + L-Serine [cytosol]. L-serine transport via ABC system, encoded by k141_1144_461 or k141_959_129.
- ATP [cytosol] + H2O [cytosol] + L-Threonine [extracellular space] -> ADP [cytosol] + H+ [cytosol] + Phosphate [cytosol] + L-Threonine [cytosol]. L-threonine transport via ABC system, encoded by k141_1144_461 or k141_306_19 or k141_959_129.
- ATP [cytosol] + H2O [cytosol] + L-Tryptophan [extracellular space] -> ADP [cytosol] + H+ [cytosol] + Phosphate [cytosol] + L-Tryptophan [cytosol]. TRPabc, encoded by k141_1144_461 or k141_959_129.
- ATP [cytosol] + H2O [cytosol] + L-Tyrosine [extracellular space] -> ADP [cytosol] + H+ [cytosol] + Phosphate [cytosol] + L-Tyrosine [cytosol]. TYRabc, encoded by k141_1144_461 or k141_959_129.